Vitamin B12 metabolism in Treponema denticola ATCC 35404
Subsystem of AGORA2 Treponema denticola ATCC 35404, a genome-scale metabolic model of Treponema denticola ATCC 35404, version 2.01. It holds 24 reactions and 12 genes.

reaction | equation | compartment | EC | gene rule | PMID
CBIAT: Cobinamide adenyltransferase | ATP + Cobinamide + H+ <-> Adenosyl cobinamide + triphosphate(5-) | cytosol | 2.5.1.17 | HMPREF9721_RS08210 | -
ADOCBIK: Adenosyl cobinamide kinase | Adenosyl cobinamide + ATP -> Adenosyl cobinamide phosphate + ADP + H+ | cytosol | 2.7.1.156 | HMPREF9721_RS05295 | -
ACBIPGT: Adenosyl cobinamide phosphate guanyltransferase | Adenosyl cobinamide phosphate + GTP + H+ -> Adenosine-GDP-cobinamide + Diphosphate | cytosol | 2.7.1.156 | HMPREF9721_RS05295 | -
ADOCBLS: Adenosylcobalamin 5-phosphate synthase | Adenosine-GDP-cobinamide + N1-(alpha-D-ribosyl)-5,6-dimethylbenzimidazole -> Adenosylcobalamin + GMP + H+ | cytosol | 3.1.3.73 | HMPREF9721_RS05300 | -
ADOCBIK2: Adenosyl cobinamide kinase (GTP) | Adenosyl cobinamide + GTP -> Adenosyl cobinamide phosphate + GDP + H+ | cytosol | 2.7.1.156 | HMPREF9721_RS05295 | -
CPC8MM: precorrin-8X methylmutase | cobalt-precorrin 8 <-> Cobyrinate | cytosol | 5.4.1.2 | HMPREF9721_RS06085 | -
CPPPGO2: Oxygen Independent coproporphyrinogen-III oxidase | 2 S-Adenosyl-L-methionine + Coproporphyrinogen III -> 2 CO2 + 2 5-Deoxyadenosine + 2 L-methionine + Protoporphyrinogen IX | cytosol | 1.3.99.22 | - | -
CYRDAAT: cob(I)yrinic acid a,c-diamide adenosyltransferase | ATP + Cob(I)yrinate a,c diamide + H+ -> Adenosyl cobyrinate diamide + triphosphate(5-) | cytosol | 2.5.1.17 | HMPREF9721_RS08210 | -
ADCYRS: adenosylcobyric acid synthase (glutamine-hydrolysing) | Adenosyl cobyrinate diamide + 4 ATP + 4 L-glutamine + 4 H2O -> adenosyl-cobyric acid + 4 ADP + 4 L-glutamate + 4 H+ + 4 phosphate | cytosol | 6.3.5.10 | HMPREF9721_RS05030 | -
ADCPS1: adenosylcobinamide-phosphate synthase | adenosyl-cobyric acid + 1-Aminopropan-2-ol + ATP -> Adenosyl cobinamide + ADP + H+ + phosphate | cytosol | 6.3.1.10 | HMPREF9721_RS05330 | -
ADCPS2: adenosylcobinamide-phosphate synthase | adenosyl-cobyric acid + D-1-Aminopropan-2-ol O-phosphate + ATP -> Adenosyl cobinamide phosphate + ADP + H+ + phosphate | cytosol | 6.3.1.10 | HMPREF9721_RS05330 | -
PC17M: precorrin-3B C17-methyltransferase | S-Adenosyl-L-methionine + Precorrin 3B -> S-Adenosyl-L-homocysteine + 3 H+ + Precorrin 4 | cytosol | 2.1.1.131 | HMPREF9721_RS10200 | -
PC11M: precorrin-4 C11-methyltransferase | S-Adenosyl-L-methionine + Precorrin 4 -> S-Adenosyl-L-homocysteine + H+ + Precorrin 5 | cytosol | 2.1.1.133 | HMPREF9721_RS10165 | -
PC8XM: precorrin-8X methylmutase | H+ + Precorrin 8 -> Hydrogenobyrinate | cytosol | 5.4.1.2 | HMPREF9721_RS06085 | -
RZ5PP: alpha-ribazole 5-phosphate phosphatase | N1-(5-Phospho-alpha-D-ribosyl)-5,6-dimethylbenzimidazole + H2O -> phosphate + N1-(alpha-D-ribosyl)-5,6-dimethylbenzimidazole | cytosol | 3.1.3.- | HMPREF9721_RS05305 | -
THRPD: threonine-phosphate decarboxylase | H+ + L-Threonine O-3-phosphate -> D-1-Aminopropan-2-ol O-phosphate + CO2 | cytosol | 4.1.1.81 | HMPREF9721_RS06720 | -
UPP3MT: uroporphyrinogen methyltransferase | 2 S-Adenosyl-L-methionine + Uroporphyrinogen III -> 2 S-Adenosyl-L-homocysteine + dihydrosirohydrochlorin + H+ | cytosol | 2.1.1.107 | - | -
PC20M: precorrin-2 C20-methyltransferase | S-Adenosyl-L-methionine + dihydrosirohydrochlorin -> S-Adenosyl-L-homocysteine + H+ + Precorrin 3 A | cytosol | 2.1.1.130 | HMPREF9721_RS06585 | -
SHCHD2: sirohydrochlorin dehydrogenase (NAD) | dihydrosirohydrochlorin + NAD+ -> H+ + NADH + sirohydrochlorin | cytosol | 1.3.1.76, 2.1.1.107 | - | -
SHCHCC2: sirohydrochlorin cobaltochelatase, irreversible | Co2+ + sirohydrochlorin -> cobalt-precorrin 2 + H+ | cytosol | 4.99.1.3 | HMPREF9721_RS06580 | -
CPC2MT: precorrin-2 C20-methyltransferase | S-Adenosyl-L-methionine + cobalt-precorrin 2 -> S-Adenosyl-L-homocysteine + cobalt-precorrin 3 + H+ | cytosol | 2.1.1.130 | HMPREF9721_RS06585 | -
CPC3MT: precorrin-3B C17-methyltransferase | S-Adenosyl-L-methionine + cobalt-precorrin 3 -> S-Adenosyl-L-homocysteine + cobalt-precorrin 4 | cytosol | 2.1.1.131 | HMPREF9721_RS10200 | -
CPC4MT: precorrin-4 C11-methyltransferase | S-Adenosyl-L-methionine + cobalt-precorrin 4 -> S-Adenosyl-L-homocysteine + cobalt-precorrin 5 + H+ | cytosol | 2.1.1.133 | HMPREF9721_RS10165 | -
SHCHF: sirohydrochlorin ferrochelatase | Fe2+ + sirohydrochlorin -> 3 H+ + Siroheme | cytosol | 2.1.1.107, 1.3.1.76, 4.99.1.4 | HMPREF9721_RS06580 | -